Aromatic Compounds Degradation, B Ketoadipate pathway in an organism or community that the file does not name
Subsystem of SRR9206099.asm1 (Gibbons-Lab/2021_microbiome_course_data), a genome-scale metabolic model of an organism or community that the file does not name. It holds 5 reactions.
The model file names no subsystems; reactions are grouped by the subsystem or pathway that their identifiers have in BiGG, VMH, KEGG or MetaCyc, so a group may be only a fragment of its pathway.

reaction | equation | compartment | EC | gene rule | PMID
DHSKDH: Dehydroshikimate dehydratase | 3-Dehydroshikimate -> 3,4-Dihydroxybenzoate + H2O | cytosol | 4.2.1.118 | - | -
PCADYOX: Protocatechuate 3 4 dioxygenase | 3,4-Dihydroxybenzoate + O2 -> Cis,cis-Butadiene-1,2,4-tricarboxylate + 2 H+ | cytosol | 1.13.11.3 | - | -
MUCCY_kt: 3 carboxy cis cis muconate cycloisomerase | Cis,cis-Butadiene-1,2,4-tricarboxylate + H+ -> 4-Carboxymuconolactone | cytosol | 5.5.1.2 | - | -
OXOAEL: 3-oxoadipate enol-lactone hydrolase | 5-Oxo-4,5-dihydrofuran-2-acetate + H2O -> 3-Oxoadipate + H+ | cytosol | 3.1.1.24 | - | -
3OADPCOAT: 3-oxoadipate CoA-transferase | 3-Oxoadipate + Succinyl-CoA -> 3-Oxoadipyl-CoA + Succinate | cytosol | 2.8.3.6 | - | -